Tryptophan metabolism in Escherichia coli P0301867 3
Subsystem of AGORA2 Escherichia coli P0301867 3, a genome-scale metabolic model of Escherichia coli P0301867 3, version 2.01. It holds 11 reactions and 14 genes.

1. Acetyl Coenzyme A C-Acetyltransferase, EC 2.3.1.9
   2 Acetyl-CoA <=> Acetoacetyl-CoA + Coenzyme A  (cytosol)
   Genes: (ECP03018673_RS21590 or ECP03018673_RS13200 or ECP03018673_RS12620) or (ECP03018673_RS21590 or ECP03018673_RS12620 or ECP03018673_RS15575 or ECP03018673_RS13200)

2. anthranilate synthase, EC 4.1.3.27
   chorismate + L-glutamine => anthranilate + L-glutamate + proton + Pyruvate  (cytosol)
   Genes: 1116067.3.1428_1.peg or 1116067.3.2199_1.peg

3. anthranilate phosphoribosyltransferase, EC 2.4.2.18
   anthranilate + 5-Phospho-alpha-D-ribose 1-diphosphate => Diphosphate + N-(5-Phospho-D-ribosyl)anthranilate  (cytosol)
   Genes: 1116067.3.1427_5.peg

4. phosphoribosylanthranilate isomerase, EC 5.3.1.24
   N-(5-Phospho-D-ribosyl)anthranilate <=> 1-(2-Carboxyphenylamino)-1-deoxy-D-ribulose 5-phosphate  (cytosol)
   Genes: 1116067.3.1426_9_6.peg

5. indole-3-glycerol-phosphate synthase, EC 4.1.1.48
   1-(2-Carboxyphenylamino)-1-deoxy-D-ribulose 5-phosphate + proton => C-(3-Indolyl)-glycerol 3-phosphate + Carbon dioxide + Water  (cytosol)
   Genes: 1116067.3.1426_9_6.peg

6. tryptophan synthase (indoleglycerol phosphate), EC 4.2.1.20
   C-(3-Indolyl)-glycerol 3-phosphate + L-serine => Glyceraldehyde 3-phosphate + Water + L-tryptophan  (cytosol)
   Genes: 1116067.3.1424_10.peg or 1116067.3.1425_11.peg

7. (1S,2R)-1-C-(indol-3-yl)glycerol 3-phosphate, EC 4.2.1.20
   C-(3-Indolyl)-glycerol 3-phosphate <=> Glyceraldehyde 3-phosphate + Indole  (cytosol)
   Genes: ECP03018673_RS07230 and ECP03018673_RS07235

8. tryptophan synthase (indole), EC 4.2.1.122, 4.2.1.20
   Indole + L-serine => Water + L-tryptophan  (cytosol)
   Genes: ECP03018673_RS07230 and ECP03018673_RS07235

9. Tryptophan 2-monooxygenase, EC 1.13.12.3
   O2 + L-tryptophan => Carbon dioxide + Water + Indole-3-acetamide  (cytosol)

10. Tryptophanase (L-tryptophan) irreversible
   Water + L-tryptophan => Indole + Ammonium + Pyruvate  (cytosol)

11. anthranilate synthase 2, EC 4.1.3.27
   chorismate + Ammonium => anthranilate + Water + proton + Pyruvate  (cytosol)
   Genes: ECP03018673_RS07245 and ECP03018673_RS07250

Genes: ECP03018673_RS21590, ECP03018673_RS13200, ECP03018673_RS12620, ECP03018673_RS15575, 1116067.3.1427_5.peg, 1116067.3.1428_1.peg, 1116067.3.2199_1.peg, ECP03018673_RS07245, ECP03018673_RS07250, 1116067.3.1426_9_6.peg, 1116067.3.1424_10.peg, 1116067.3.1425_11.peg, ECP03018673_RS07230, ECP03018673_RS07235